One subsystem of reduced_model_ZeLa_P4_Bio144 (LewisLabUCSD/iCHO3K), a genome-scale metabolic model of an organism or community that the file does not name: 1329 reactions and 131 genes (part 1 of 7).

1. 3-hydroxyacyl-CoA dehydratase (n-C10:0)
   (s)-3-hydroxydecanoyl-coa <=> h2o + trans-dec-2-enoyl-coa  (mitochondrion)
   Genes: Ehhadh or Echs1

2. Trans-Dec-2-Enoyl Coenzyme A Reductase
   NADP+ + decanoyl-coa (n-c10:0coa) <=> H+ + NADPH + trans-dec-2-enoyl-coa  (mitochondrion)
   Genes: Pecr or Mecr

3. 3-hydroxyacyl-CoA dehydratase (n-3,C10:2)
   h2o + 2-trans-7-cis-decadienoyl-coa <=> (S)-3-hydroxy-(7Z)-decanoyl-CoA  (mitochondrion)
   Genes: Hadha

4. 3-hydroxyacyl-CoA dehydrogenase (n-3,C10:2)
   NAD+ + (S)-3-hydroxy-(7Z)-decanoyl-CoA => H+ + NADH + (S)-3-oxo-(7Z)-decanoyl-CoA  (mitochondrion)
   Genes: Hadha

5. acetyl-CoA C-acyltransferase (n-3,C10:2)
   CoA + (S)-3-oxo-(7Z)-decanoyl-CoA => acetyl-coa + 5-octenoyl coenzyme a  (mitochondrion)
   Genes: Acaa2 or Hadhb

6. acetyl-CoA C-acyltransferase (n-7,C14:1)
   CoA + 3-oxomyrist-7-enoyl coenzyme a <=> acetyl-coa + (5z)-dodecenoyl-coa  (mitochondrion)
   Genes: Acaa2 or Hadhb

7. acetyl-CoA C-acyltransferase (n-9,C18:1)
   CoA + 3-ketopalmitoleoyl-CoA <=> acetyl-coa + cis-7-tetradecenoyl-CoA  (mitochondrion)
   Genes: Acaa2 or Hadhb

8. Acetyl Coenzyme A C-Acyltransferase
   acetyl-coa + 4z,7z,10z-hexadecatrienoyl coenzyme a <=> CoA + 3-oxo-(6Z,9Z,12Z,15Z)-ocatadecatetraenoyl-CoA  (mitochondrion)
   Genes: Acaa2

9. acetyl-CoA C-acyltransferase (n-6,C18:3)
   CoA + 3-oxo-(6Z,9Z,12Z,15Z)-ocatadecatetraenoyl-CoA => acetyl-coa + 4z,7z,10z-hexadecatrienoyl coenzyme a  (mitochondrion)
   Genes: Acaa2 or Hadhb

10. acyl-CoA dehydrogenase (n-6,C16:3)
   FAD + 4z,7z,10z-hexadecatrienoyl coenzyme a => FADH2 + (2Z,4Z,7Z,10Z)-hexadecatetraenoyl-CoA  (mitochondrion)
   Genes: Acadl or Acadvl or Acad9

11. 2,4 Dienoyl-CoA reductase (n-6,C16:3)
   H+ + NADPH + (2Z,4Z,7Z,10Z)-hexadecatetraenoyl-CoA <=> NADP+ + 3z,7z,10z-hexadecatrienoyl coenzyme a  (mitochondrion)
   Genes: Decr1

12. Dodecenoyl-CoA isomerase (n-6,C16:3)
   trans,cis,cis-2,7,10-hexadecatrienoyl-coa <=> 3z,7z,10z-hexadecatrienoyl coenzyme a  (mitochondrion)
   Genes: Eci2 or Eci1

13. 2, 4-Dienoyl Coenzyme A Reductase (NADPH)
   H+ + NADPH + (2E,4Z,7Z,10Z)-hexadecatetraenoyl-CoA <=> NADP+ + 3z,7z,10z-hexadecatrienoyl coenzyme a  (mitochondrion)
   Genes: Decr1 or Decr2

14. Fatty Acid Beta Oxidation (C16:4->C16:3), Mitochondrial
   H+ + NADPH + (2Z,4Z,7Z,10Z)-hexadecatetraenoyl-CoA => NADP+ + 3,7,10-hexadecatrienoyl coenzyme a  (mitochondrion)
   Genes: Decr1

15. Isomerization (C16:3), Mitochondrial
   3,7,10-hexadecatrienoyl coenzyme a => 2,7,10-hexadecatrienoyl coenzyme a  (mitochondrion)
   Genes: Eci1

16. Fatty Acid Beta Oxidation (C16:3->C14:2), Mitochondrial
   h2o + CoA + NAD+ + 2,7,10-hexadecatrienoyl coenzyme a => acetyl-coa + H+ + NADH + cis,cis-myristo-5,8-dienoyl coenzyme a  (mitochondrion)
   Genes: Hadha and Hadhb

17. Acetyl Coenzyme A C-Acyltransferase
   CoA + 3-oxo-cis-8-tetradecenoyl coenzyme a <=> acetyl-coa + cis-6-dodecenoyl coenzyme a  (mitochondrion)
   Genes: Acaa2 or Hadhb or Scp2

18. Acyl Coenzyme A Oxidase
   o2 + cis-6-dodecenoyl coenzyme a => hydrogen peroxide + (2-trans,6-cis)-dodeca-2,6-dienoyl-CoA  (mitochondrion)
   Genes: Acox1

19. Dodecenoyl-CoA isomerase (n-6,C14:2)
   (2-trans,6-cis)-dodeca-2,6-dienoyl-CoA <=> cis,cis-3,6-dodecadienoyl coenzyme a  (mitochondrion)
   Genes: Eci2 or Eci1

20. Beta oxidation of long chain fatty acid
   h2o + CoA + NAD+ + cis,cis-3,6-dodecadienoyl coenzyme a => acetyl-coa + H+ + NADH + 4-cis-decenoyl-coa (c10:1 fatty acyl-coa, derived from c18:2)  (mitochondrion)
   Genes: (Eci1 or LOC100773350) and (Echs1 or Hadh) and Hadha and (Acaa2 or Hadhb)

21. Acetyl Coenzyme A C-Acyltransferase
   CoA + 3-oxo-4(r),8-dimethyl-nonanoyl-coa <=> acetyl-coa + 2(r),6-dimethyl-heptanoyl coenzyme a  (mitochondrion)
   Genes: Acaa2 or Hadhb or Scp2

22. Alpha-Methylacyl Coenzyme A Racemase
   2(s),6-dimethyl-heptanoyl coenzyme a <=> 2(r),6-dimethyl-heptanoyl coenzyme a  (mitochondrion)
   Genes: LOC100758278

23. Acetyl Coenzyme A C-Acyltransferase
   CoA + 3-oxo-4-methyl-pentanoyl coenzyme a <=> acetyl-coa + isobutyryl-coa  (mitochondrion)
   Genes: Acaa2 or Hadhb or Scp2

24. Beta oxidation of fatty acid
   h2o + CoA + NAD+ + NADPH + FAD + 4-cis-decenoyl-coa (c10:1 fatty acyl-coa, derived from c18:2) => acetyl-coa + NADH + NADP+ + FADH2 + octanoyl-coa (n-c8:0coa)  (mitochondrion)
   Genes: Acadm or Acadl or (Acadvl and Hadha and Hadhb and Decr1 and Eci1) or LOC100773350 or Eci2

25. Trans-2-enoyl-CoA reductase (NADPH) (C8:0), EC 1.3.1.38, 1.3.1.8
   H+ + NADPH + (2e)-octenoyl coenzyme a <=> NADP+ + octanoyl-coa (n-c8:0coa)  (mitochondrion)
   Genes: Mecr

26. mitochondrial acyl-CoA thioesterase (C8:0)
   h2o + octanoyl-coa (n-c8:0coa) => CoA + H+ + octanoate (n-c8:0)  (mitochondrion)
   Genes: Acot7 or Them4 or Acot13

27. fatty-acid--CoA ligase (n-C8:0), mitochondrial
   CoA + atp c10h12n5o13p3 + octanoate (n-c8:0) => amp c10h12n5o7p + diphosphate + octanoyl-coa (n-c8:0coa)  (mitochondrion)
   Genes: LOC100767739 or LOC100767354 or Acsm3 or Acsf2

28. Fatty Acid Beta Oxidation (C8->C6), Mitochondrial
   h2o + CoA + NAD+ + FAD + octanoyl-coa (n-c8:0coa) => acetyl-coa + H+ + NADH + FADH2 + hexanoyl-coa (n-c6:0coa)  (mitochondrion)
   Genes: Acadm and Echs1 and Hadh and Acaa2

29. Transport of Hexanoyl Coenzyme A (N-C6:0CoA) from Mitochondria into Cytosol
   hexanoyl-coa (n-c6:0coa) [mitochondrion] => hexanoyl coenzyme a (n-c6:0coenzyme a) [cytosol]
   Genes: Dbi

30. Production of Hexanoylcarnitine
   hexanoyl coenzyme a (n-c6:0coenzyme a) + l-carnitine <=> CoA + hexanoyl carnitine  (cytosol)
   Genes: Cpt1a or Cpt1b or Cpt1c

31. acyl-CoA dehydrogenase (n-C6:0)
   FAD + hexanoyl-coa (n-c6:0coa) => FADH2 + trans-hex-2-enoyl-coa  (mitochondrion)
   Genes: Acads or Acadm or Acadsb or Acadl

32. 3-hydroxyacyl-CoA dehydratase (n-C6:0)
   h2o + trans-hex-2-enoyl-coa <=> (S)-3-Hydroxyhexanoyl-CoA  (mitochondrion)
   Genes: Hadha

33. 3-hydroxyacyl-CoA dehydrogenase (n-C6:0)
   NAD+ + (S)-3-Hydroxyhexanoyl-CoA => H+ + NADH + 3-oxohexanoyl-coa  (mitochondrion)
   Genes: Hadha or Ehhadh or Hadh or Hsd17b10 or Hadhb

34. acetyl-CoA C-acyltransferase (n-C6:0)
   CoA + 3-oxohexanoyl-coa => acetyl-coa + butanoyl-coa  (mitochondrion)
   Genes: Acaa2 or Hadhb or Scp2

35. Dodecenoyl-CoA isomerase (n-3,C8:1)
   trans-hex-2-enoyl-coa <=> 3-hexenoyl coenzyme a  (mitochondrion)
   Genes: Eci2 or Eci1

36. Beta oxidation of fatty acid
   h2o + CoA + NAD+ + 3-hexenoyl coenzyme a => acetyl-coa + H+ + NADH + butanoyl-coa  (mitochondrion)
   Genes: (Eci1 or LOC100773350 or Eci2) and Hadha and Hadhb

37. Trans-Hex-2-Enoyl Coenzyme A Reductase
   H+ + NADPH + trans-hex-2-enoyl-coa <=> NADP+ + hexanoyl-coa (n-c6:0coa)  (mitochondrion)
   Genes: Pecr or Mecr

38. acyl-CoA dehydrogenase (n-C8:0)
   FAD + octanoyl-coa (n-c8:0coa) => FADH2 + (2e)-octenoyl coenzyme a  (mitochondrion)
   Genes: Acadm or Acadl

39. Trans-Oct-2-Enoyl Coenzyme A Reductase
   NADP+ + octanoyl-coa (n-c8:0coa) <=> H+ + NADPH + (2e)-octenoyl coenzyme a  (mitochondrion)
   Genes: Pecr or Mecr

40. 3-hydroxyacyl-CoA dehydratase (n-C8:0)
   h2o + (2e)-octenoyl coenzyme a <=> (s)-3-hydroxyoctanoyl-coa  (mitochondrion)
   Genes: Hadha

41. 3-hydroxyacyl-CoA dehydrogenase (n-C8:0)
   NAD+ + (s)-3-hydroxyoctanoyl-coa => H+ + NADH + 3-oxo-octanoyl coenzyme a  (mitochondrion)
   Genes: Hadha or Ehhadh or Hadh or Hsd17b10 or Hadhb

42. acetyl-CoA C-acyltransferase (n-C8:0)
   CoA + 3-oxo-octanoyl coenzyme a => acetyl-coa + hexanoyl-coa (n-c6:0coa)  (mitochondrion)
   Genes: Acaa2 or Hadhb or Scp2

43. acyl-CoA dehydrogenase (n-6,C10:1)
   FAD + 4-cis-decenoyl-coa (c10:1 fatty acyl-coa, derived from c18:2) => FADH2 + 2-trans-4-cis-decadienoyl-coa  (mitochondrion)
   Genes: Acadl or Acadvl or Acad9

44. 2,4 Dienoyl-CoA reductase (n-6,C10:1)
   H+ + NADPH + 2-trans-4-cis-decadienoyl-coa <=> NADP+ + trans-3-decenoyl-CoA  (mitochondrion)
   Genes: Decr1

45. Beta oxidation fatty acid
   h2o + CoA + NAD+ + trans-3-decenoyl-CoA => acetyl-coa + H+ + NADH + octanoyl-coa (n-c8:0coa)  (mitochondrion)
   Genes: (Eci1 or LOC100773350 or Eci2) and Hadha and Hadhb

46. 2, 4-Dienoyl Coenzyme A Reductase (NADPH)
   H+ + NADH + 2-trans-4-cis-decadienoyl-coa => NAD+ + trans-3-decenoyl-CoA  (mitochondrion)
   Genes: Decr1 or Decr2

47. Isomerization (C12:2), Mitochondrial
   cis,cis-3,6-dodecadienoyl coenzyme a => 2,6-dodecadienoyl coenzyme a  (mitochondrion)
   Genes: Eci1

48. Fatty Acid Beta Oxidation (C12:2->C10:1), Mitochondrial
   h2o + CoA + NAD+ + 2,6-dodecadienoyl coenzyme a => acetyl-coa + H+ + NADH + 4-cis-decenoyl-coa (c10:1 fatty acyl-coa, derived from c18:2)  (mitochondrion)
   Genes: (Echs1 or Hadh) and Hadha and (Acaa2 or Hadhb)

49. Dodecenoyl Coenzyme A Isomerase
   2 H+ + FAD + cis,cis-3,6-dodecadienoyl coenzyme a => FADH2 + (2-trans,6-cis)-dodeca-2,6-dienoyl-CoA  (mitochondrion)
   Genes: Ech1 or Eci1 or Eci2

50. 3-hydroxyacyl-CoA dehydratase (n-6,C12:2)
   h2o + (2-trans,6-cis)-dodeca-2,6-dienoyl-CoA <=> (3s)-3-hydroxydodec-cis-6-enoyl-coa  (mitochondrion)
   Genes: Hadha

51. 3-hydroxyacyl-CoA dehydrogenase (n-6,C12:1)
   NAD+ + (3s)-3-hydroxydodec-cis-6-enoyl-coa => H+ + NADH + 3-oxolaur-6-cis-enoyl-coa  (mitochondrion)
   Genes: Hadha or Hadh

52. acetyl-CoA C-acyltransferase (n-6,C12:1)
   CoA + 3-oxolaur-6-cis-enoyl-coa => acetyl-coa + trans4decenoyl coenzyme a  (mitochondrion)
   Genes: Acaa2 or Hadhb

53. acyl-CoA dehydrogenase (n-6,C10:1)
   FAD + trans4decenoyl coenzyme a => FADH2 + cis2trans4decadienoyl coenzyme a  (mitochondrion)
   Genes: Acadm or Acadl or Acadvl or Acad9

54. 3-hydroxyacyl-CoA dehydrogenase (n-6,C10:1)
   H+ + NADH + cis2trans4decadienoyl coenzyme a => NAD+ + trans-3-decenoyl-CoA  (mitochondrion)
   Genes: Hadha or Hadh

55. acetyl-CoA C-acyltransferase (n-6,C12:1)
   CoA + 3-oxolaur-6-cis-enoyl-coa => acetyl-coa + 4-cis-decenoyl-coa (c10:1 fatty acyl-coa, derived from c18:2)  (mitochondrion)
   Genes: Acaa2 or Hadhb

56. Fatty Acid Beta Oxidation (C14:2->C12:2), Mitochondrial
   h2o + CoA + NAD+ + FAD + cis,cis-myristo-5,8-dienoyl coenzyme a => acetyl-coa + H+ + NADH + FADH2 + cis,cis-3,6-dodecadienoyl coenzyme a  (mitochondrion)
   Genes: Acadvl and Hadha and Hadhb

57. acyl-CoA dehydrogenase (n-6,C14:2)
   FAD + cis,cis-myristo-5,8-dienoyl coenzyme a => FADH2 + trans-2-cis,cis-5,8-tetradecatrienoyl coenzyme a  (mitochondrion)
   Genes: Acadm or Acadl

58. 3-hydroxyacyl-CoA dehydratase (n-6,C14:2)
   h2o + trans-2-cis,cis-5,8-tetradecatrienoyl coenzyme a <=> 3(s)-hydroxy-5z,8z-tetradecadienoyl coenzyme a  (mitochondrion)
   Genes: Hadha

59. 3-hydroxyacyl-CoA dehydrogenase (n-6,C14:2)
   NAD+ + 3(s)-hydroxy-5z,8z-tetradecadienoyl coenzyme a => H+ + NADH + 3-oxo-cis,cis-5,8-tetradecadienoyl-coa  (mitochondrion)
   Genes: Hadha

60. acetyl-CoA C-acyltransferase (n-6,C14:2)
   CoA + 3-oxo-cis,cis-5,8-tetradecadienoyl-coa => acetyl-coa + cis,cis-3,6-dodecadienoyl coenzyme a  (mitochondrion)
   Genes: Acaa2 or Hadhb

61. Dodecenoyl Coenzyme A Isomerase
   trans-2-cis,cis-5,8-tetradecatrienoyl coenzyme a <=> (3e,5z,8z)-tetradecatrienoyl coenzyme a  (mitochondrion)
   Genes: Eci1 or Eci2 or Ehhadh

62. RE3000M
   (3e,5z,8z)-tetradecatrienoyl coenzyme a <=> trans-2-cis,cis-4,8-tetradecatrienoyl coenzyme a  (mitochondrion)
   Genes: Ech1

63. 2,4-Dienoyl Coenzyme A Reductase (NADPH)
   H+ + NADPH + trans-2-cis,cis-4,8-tetradecatrienoyl coenzyme a <=> NADP+ + trans-3-cis-8-tetradecadienoyl coenzyme a  (mitochondrion)
   Genes: Decr1

64. Dodecenoyl Coenzyme A Isomerase
   trans-2-cis-8-tetradecadienoyl coenzyme a <=> trans-3-cis-8-tetradecadienoyl coenzyme a  (mitochondrion)
   Genes: Eci1 or Eci2 or Ehhadh

65. Beta oxidation of long chain fatty acid
   h2o + CoA + NAD+ + NADPH + FAD + 4z,7z,10z-hexadecatrienoyl coenzyme a => acetyl-coa + NADH + NADP+ + FADH2 + cis,cis-myristo-5,8-dienoyl coenzyme a  (mitochondrion)
   Genes: (Acadvl or Acadl) and (Echs1 or Hadh or Hadha) and (Acaa2 or Hadhb) and (Eci1 or LOC100773350)

66. Medium-Chain Acyl Coenzyme A Dehydrogenase
   o2 + 4z,7z,10z-hexadecatrienoyl coenzyme a => hydrogen peroxide + (2E,4Z,7Z,10Z)-hexadecatetraenoyl-CoA  (mitochondrion)
   Genes: Acadvl or Acadl or Acadm or Acad9

67. acetyl-CoA C-acyltransferase (n-3,C18:4)
   CoA + 3-oxo-(6Z,9Z,12Z,15Z)-ocatadecatetraenoyl-CoA => acetyl-coa + (4Z,7Z,10Z,13Z)-hexadecatetraenoyl-CoA  (mitochondrion)
   Genes: Acaa2 or Hadhb

68. Beta oxidation of fatty acid
   h2o + CoA + NAD+ + NADPH + FAD + (4Z,7Z,10Z,13Z)-hexadecatetraenoyl-CoA => acetyl-coa + NADH + NADP+ + FADH2 + cis,cis,cis-5,8,11-tetradecatrienoyl-coa  (mitochondrion)
   Genes: (Acadvl or Acadl) and (Echs1 or Hadh or Hadha) and (Acaa2 or Hadhb) and (Eci1 or LOC100773350) and (Eci1 or LOC100773350 or Eci2)

69. acyl-CoA dehydrogenase (n-3,C14:3)
   FAD + cis,cis,cis-5,8,11-tetradecatrienoyl-coa => FADH2 + (2Z,5Z,8Z,11Z)-tetradecatetraenoyl-CoA  (mitochondrion)
   Genes: Acadm or Acadl

70. 3-hydroxyacyl-CoA dehydratase (n-3,C14:3)
   h2o + (2Z,5Z,8Z,11Z)-tetradecatetraenoyl-CoA <=> (S)-3-hydroxy-(5Z,8Z,11Z)-tetradecatrienoyl-CoA  (mitochondrion)
   Genes: Hadha

71. 3-hydroxyacyl-CoA dehydrogenase (n-3,C14:3)
   NAD+ + (S)-3-hydroxy-(5Z,8Z,11Z)-tetradecatrienoyl-CoA => H+ + NADH + 3-oxo-(5Z,8Z,11Z)-tetradecatrienoyl-CoA  (mitochondrion)
   Genes: Hadha

72. acetyl-CoA C-acyltransferase (n-3,C14:3)
   CoA + 3-oxo-(5Z,8Z,11Z)-tetradecatrienoyl-CoA => acetyl-coa + cis,cis,cis-3,6,9-dodecatrienoyl-coa  (mitochondrion)
   Genes: Acaa2 or Hadhb

73. Dodecenoyl-CoA isomerase (n-3,C12:3)
   cis,cis,cis-3,6,9-dodecatrienoyl-coa <=> (2e,6z,9z)-dodecatrienoyl-coa  (mitochondrion)
   Genes: Eci2 or Eci1

74. 3-hydroxyacyl-CoA dehydratase (n-3,C12:3)
   h2o + (2e,6z,9z)-dodecatrienoyl-coa <=> (S)-3-hydroxy-(6Z,9Z)-dodecadienoyl-CoA  (mitochondrion)
   Genes: Hadha

75. 3-hydroxyacyl-CoA dehydrogenase (n-3,C12:3)
   NAD+ + (S)-3-hydroxy-(6Z,9Z)-dodecadienoyl-CoA => H+ + NADH + (S)-3-hydroxy-(6Z,9Z)-dodecadienoyl-CoA  (mitochondrion)
   Genes: Hadha

76. acetyl-CoA C-acyltransferase (n-3,C12:3)
   CoA + (S)-3-hydroxy-(6Z,9Z)-dodecadienoyl-CoA => acetyl-coa + (4z,7z)-decadienoyl-coa  (mitochondrion)
   Genes: Acaa2 or Hadhb

77. acyl-CoA dehydrogenase (n-3,C10:2)
   FAD + (4z,7z)-decadienoyl-coa => FADH2 + 2-trans-4-cis-7-cis-decatrienoyl-coa  (mitochondrion)
   Genes: Acadl or Acadvl or Acad9

78. 2,4 Dienoyl-CoA reductase (n-3,C10:2)
   H+ + NADPH + 2-trans-4-cis-7-cis-decatrienoyl-coa <=> NADP+ + (3z,7z)-decadienoyl-coa  (mitochondrion)
   Genes: Decr1

79. Dodecenoyl-CoA isomerase (n-3,C10:2)
   2-trans-7-cis-decadienoyl-coa <=> (3z,7z)-decadienoyl-coa  (mitochondrion)
   Genes: Eci2 or Eci1

80. acyl-CoA dehydrogenase (n-3,C16:4)
   FAD + (4Z,7Z,10Z,13Z)-hexadecatetraenoyl-CoA => FADH2 + (2Z,4Z,7Z,10Z,13Z)-hexadecapentenoyl-CoA  (mitochondrion)
   Genes: Acadl or Acadvl or Acad9

81. 2,4 Dienoyl-CoA reductase (n-3,C16:4)
   H+ + NADPH + (2Z,4Z,7Z,10Z,13Z)-hexadecapentenoyl-CoA <=> NADP+ + (3Z,7Z,10Z,13Z)-hexadecatetraenoyl-CoA  (mitochondrion)
   Genes: Decr1

82. Dodecenoyl-CoA isomerase (n-3,C16:4)
   2,7,10,13-hexadecatetraenoyl coenzyme a <=> (3Z,7Z,10Z,13Z)-hexadecatetraenoyl-CoA  (mitochondrion)
   Genes: Eci2 or Eci1

83. acyl-CoA dehydrogenase (n-7,C14:1)
   FAD + cis-7-tetradecenoyl-CoA <=> FADH2 + trans,cis-myristo-2,7-dienoyl coenzyme a  (mitochondrion)
   Genes: Acadm or Acadl or Acadvl or Acad9

84. 3-hydroxyacyl-CoA dehydratase (n-7,C14:1)
   h2o + trans,cis-myristo-2,7-dienoyl coenzyme a <=> (S)-3-hydroxy-(7Z)-tetradecenoyl-CoA  (mitochondrion)
   Genes: Hadha

85. 3-hydroxyacyl-CoA dehydrogenase (n-7,C14:1)
   NAD+ + (S)-3-hydroxy-(7Z)-tetradecenoyl-CoA <=> H+ + NADH + 3-oxomyrist-7-enoyl coenzyme a  (mitochondrion)
   Genes: Hsd17b10 or Hadha or Hadh

86. Transport of 3-Hydroxytetradecenoyl Coenzyme A from Mitochondria into Cytosol
   (S)-3-hydroxy-(7Z)-tetradecenoyl-CoA [mitochondrion] <=> (S)-3-hydroxy-(7Z)-tetradecenoyl-CoA [cytosol]
   Genes: Dbi

87. Production of 3-Hydroxytetradecenoyl Carnitine
   l-carnitine + (S)-3-hydroxy-(7Z)-tetradecenoyl-CoA <=> CoA + 3-hydroxy tetradecenoyl-7-carnitine  (cytosol)
   Genes: Cpt1a or Cpt1b or Cpt1c

88. Excretion of 3-Hydroxy Tetradecenoyl-7-Carnitine
   3-hydroxy tetradecenoyl-7-carnitine [cytosol] => 3-hydroxy tetradecenoyl-7-carnitine [extracellular space]
   Genes: LOC100755796

89. Beta oxidation fatty acid
   h2o + CoA + NAD+ + FAD + cis-7-tetradecenoyl-CoA => acetyl-coa + H+ + NADH + FADH2 + (5e)c12:1 fatty acyl-coa, derived from c18:1  (mitochondrion)
   Genes: Acadl and Hadha and Hadhb

90. Beta oxidation fatty acid
   h2o + CoA + NAD+ + FAD + (5e)c12:1 fatty acyl-coa, derived from c18:1 => acetyl-coa + H+ + NADH + FADH2 + trans-3-decenoyl-CoA  (mitochondrion)
   Genes: (Acadm or Acadl or Acadvl) and Hadha and Hadhb

91. acyl-CoA dehydrogenase (n-5,C12:1)
   FADH2 + (5z)-dodecenoyl-coa <=> FAD + trans,cis-dodeca-2,5-dienoyl coenzyme a  (mitochondrion)
   Genes: Acadl or Acadvl or Acad9

92. RE2915M
   FADH2 + trans,cis-dodeca-2,5-dienoyl coenzyme a <=> FAD + (5z)-dodecenoyl-coa  (mitochondrion)
   Genes: Acadm or Acadl or Acadsb or Acad11

93. Fatty Acid Beta Oxidation (C12:1->C10:1), Mitochondrial
   h2o + CoA + NAD+ + FAD + (5z)-dodecenoyl-coa => acetyl-coa + H+ + NADH + FADH2 + trans-3-decenoyl-CoA  (mitochondrion)
   Genes: Acadm and Echs1 and Hadh and Acaa2

94. Dodecenoyl Coenzyme A Isomerase
   trans-dodec-2-enoyl-coa <=> (5z)-dodecenoyl-coa  (mitochondrion)
   Genes: Ech1 or Eci1 or Eci2

95. acyl-CoA dehydrogenase (n-3,C8:1)
   FAD + 5-octenoyl coenzyme a => FADH2 + (2e,5z)-octadienoyl-coa  (mitochondrion)
   Genes: Acads or Acadm or Acadsb or Acadl

96. 3-hydroxyacyl-CoA dehydratase (n-3,C8:1)
   h2o + (2e,5z)-octadienoyl-coa <=> 3(S)-hydroxy-(5Z)-Octenoyl-CoA  (mitochondrion)
   Genes: Hadha

97. 3-hydroxyacyl-CoA dehydrogenase (n-3,C8:1)
   NAD+ + 3(S)-hydroxy-(5Z)-Octenoyl-CoA => H+ + NADH + 3-oxo-(5Z)-Octenoyl-CoA  (mitochondrion)
   Genes: Hadha

98. acetyl-CoA C-acyltransferase (n-3,C8:1)
   CoA + 3-oxo-(5Z)-Octenoyl-CoA => acetyl-coa + 3-hexenoyl coenzyme a  (mitochondrion)
   Genes: Acaa2 or Hadhb

99. Fatty Acid Beta Oxidation (C8:1->C6:1), Mitochondrial
   h2o + CoA + NAD+ + FAD + 5-octenoyl coenzyme a => acetyl-coa + H+ + NADH + FADH2 + 3-hexenoyl coenzyme a  (mitochondrion)
   Genes: Acadm and Echs1 and Hadh and Acaa2

100. 3-hydroxyacyl-CoA dehydratase (n-3,C10:2)
   h2o + 2-trans-7-cis-decadienoyl-coa <=> (S)-3-hydroxy-(7Z)-decanoyl-CoA  (peroxisome)
   Genes: Hsd17b4 or Ehhadh

101. 3-hydroxyacyl-CoA dehydrogenase (n-3,C10:2)
   NAD+ + (S)-3-hydroxy-(7Z)-decanoyl-CoA => H+ + NADH + (S)-3-oxo-(7Z)-decanoyl-CoA  (peroxisome)
   Genes: Hsd17b4 or Ehhadh

102. acetyl-CoA C-acyltransferase (n-3,C10:2)
   CoA + (S)-3-oxo-(7Z)-decanoyl-CoA => acetyl-coa + 5-octenoyl coenzyme a  (peroxisome)
   Genes: LOC100754813 or LOC100753943

103. carnitine O-acetyltransferase, reverse direction, peroxisomal, EC 2.3.1.7
   acetyl-coa + l-carnitine <=> CoA + o acetylcarnitine c9h17no4  (peroxisome)
   Genes: Crat

104. Acetyl Coenzyme A C-Acyltransferase
   CoA + 3-ketopalmitoleoyl-CoA <=> acetyl-coa + cis-7-tetradecenoyl-CoA  (peroxisome)
   Genes: LOC100754813 or Scp2

105. Acetyl Coenzyme A C-Acyltransferase
   CoA + 3-oxomyrist-7-enoyl coenzyme a <=> acetyl-coa + (5z)-dodecenoyl-coa  (peroxisome)
   Genes: LOC100754813 or Scp2

106. Acetyl Coenzyme A C-Acyltransferase
   2 H+ + CoA + (6Z,9Z,12Z,15Z,18Z)-3-oxotetracosapentaenoyl-CoA(4-) <=> acetyl-coa + adrenyl coenzyme a  (peroxisome)
   Genes: LOC100754813 or Scp2

107. fatty acyl-CoA desaturase (n-C22:4CoA -> n-C22:5CoA)
   o2 + H+ + NADH + adrenyl coenzyme a => 2 h2o + NAD+ + docosa-4,7,10,13,16-pentaenoyl coenzyme a  (peroxisome)
   Genes: Fads2 or Fads3

108. acyl-CoA oxidase (n-3,C22:5)
   o2 + docosa-4,7,10,13,16-pentaenoyl coenzyme a => hydrogen peroxide + (2Z,4Z,7Z,10Z,13Z,16Z)-docosahexaenoyl-CoA  (peroxisome)
   Genes: Acox1

109. 2,4 Dienoyl-CoA reductase (n-3,C22:5)
   H+ + NADPH + (2Z,4Z,7Z,10Z,13Z,16Z)-docosahexaenoyl-CoA <=> NADP+ + (3Z,7Z,10Z,13Z,16Z)-docosapentaenoyl-CoA  (peroxisome)
   Genes: Decr2 or Pecr

110. Dodecenoyl-CoA isomerase (n-3,C22:5)
   2e,7z,10z,13z,16z-docosapentaenoyl-coa <=> (3Z,7Z,10Z,13Z,16Z)-docosapentaenoyl-CoA  (peroxisome)
   Genes: Eci2 or Ehhadh

111. peroxisomal acyl-CoA thioesterase (C22:4), EC 3.1.2.-
   h2o + adrenyl coenzyme a => H+ + CoA + adrenic acid; 7z,10z,13z,16z-docosatetraenoic acid  (peroxisome)
   Genes: LOC100761464 or LOC100773433 or Acot11 or Acot13 or Acot9 or Yod1 or Acot6 or LOC100774836

112. fatty-acid--CoA ligase (n-C22:4)
   CoA + atp c10h12n5o13p3 + adrenic acid; 7z,10z,13z,16z-docosatetraenoic acid => diphosphate + adrenyl coenzyme a + amp c10h12n5o7p  (peroxisome)
   Genes: Acsl1 or Acsl3 or Slc27a2 or Slc27a2 or Acsl4 or Acsl6 or LOC100772169 or Acsbg2 or Acsl5 or LOC100773414

113. Dodecenoyl Coenzyme A Isomerase
   trans-dodec-2-enoyl-coa <=> (5z)-dodecenoyl-coa  (peroxisome)
   Genes: Ehhadh or Eci1 or Eci2

114. RE2914X
   FAD + cis-7-tetradecenoyl-CoA <=> FADH2 + trans,cis-myristo-2,7-dienoyl coenzyme a  (peroxisome)
   Genes: Acox1 or Acox3

115. Enoyl Coenzyme A Hydratase
   h2o + trans,cis-myristo-2,7-dienoyl coenzyme a <=> (S)-3-hydroxy-(7Z)-tetradecenoyl-CoA  (peroxisome)
   Genes: Ehhadh

116. 3-Hydroxyacyl Coenzyme A Dehydrogenase
   NAD+ + (S)-3-hydroxy-(7Z)-tetradecenoyl-CoA <=> H+ + NADH + 3-oxomyrist-7-enoyl coenzyme a  (peroxisome)
   Genes: Hsd17b4 or Ehhadh

117. acyl-CoA oxidase (n-3,C8:1)
   o2 + 5-octenoyl coenzyme a => hydrogen peroxide + (2e,5z)-octadienoyl-coa  (peroxisome)
   Genes: Acox1

118. 3-hydroxyacyl-CoA dehydratase (n-3,C8:1)
   h2o + (2e,5z)-octadienoyl-coa <=> 3(S)-hydroxy-(5Z)-Octenoyl-CoA  (peroxisome)
   Genes: Hsd17b4 or Ehhadh

119. 3-hydroxyacyl-CoA dehydrogenase (n-3,C8:1)
   NAD+ + 3(S)-hydroxy-(5Z)-Octenoyl-CoA => H+ + NADH + 3-oxo-(5Z)-Octenoyl-CoA  (peroxisome)
   Genes: Hsd17b4 or Ehhadh

120. acetyl-CoA C-acyltransferase (n-3,C8:1)
   CoA + 3-oxo-(5Z)-Octenoyl-CoA => acetyl-coa + 3-hexenoyl coenzyme a  (peroxisome)
   Genes: LOC100754813 or LOC100753943

121. Dodecenoyl-CoA isomerase (n-3,C8:1)
   trans-hex-2-enoyl-coa <=> 3-hexenoyl coenzyme a  (peroxisome)
   Genes: Eci2 or Ehhadh

122. Beta oxidation of fatty acid
   l-carnitine + 5-octenoyl coenzyme a => CoA + c8:1fatty acyl-carnitine, derived from c18:3  (peroxisome)
   Genes: Crat or Crot

123. Beta oxidation of fatty acid
   c8:1fatty acyl-carnitine, derived from c18:3 [peroxisome] => c8:1fatty acyl-carnitine, derived from c18:3 [cytosol]

124. Beta oxidation of fatty acid
   c8:1fatty acyl-carnitine, derived from c18:3 [cytosol] => c8:1fatty acyl-carnitine, derived from c18:3 [mitochondrion]
   Genes: Slc25a20

125. C8:1 (from C18:3) transport into the mitochondria
   CoA + c8:1fatty acyl-carnitine, derived from c18:3 => l-carnitine + 5-octenoyl coenzyme a  (mitochondrion)
   Genes: Cpt2

126. Carnitine O-Acetyltransferase
   CoA + tetradecanoylcarnitine <=> l-carnitine + tetradecanoyl-coa (n-c14:0coa)  (mitochondrion)
   Genes: Crat or Cpt2

127. Palmitoyl Coenzyme A:L-Carnitine O-Palmitoyltransferase
   2 H+ + l-carnitine + hexadec-2-enoyl-CoA <=> CoA + L-Palmitoylcarnitine  (mitochondrion)
   Genes: Cpt1a or Cpt2

128. Palmitoyl-CoA:L-carnitine O-palmitoyltransferase Fatty acid metabolism EC:2.3.1.21
   CoA + L-Palmitoylcarnitine => l-carnitine + palmitoyl-coa (n-c16:0coa)  (mitochondrion)
   Genes: Cpt1a and Cpt2

129. Fatty Acid Beta Oxidation (C16->C16Oh), Mitochondrial
   h2o + FAD + palmitoyl-coa (n-c16:0coa) => FADH2 + 3-hydroxyhexadecanoylcoa  (mitochondrion)
   Genes: Acadvl and Hadha

130. (S)-3-Hydroxyhexadecanoyl-CoA:NAD+ oxidoreductase Fatty acid elongation in mitochondria / Fatty acid metabolism EC:1.1.1.211 EC:1.1.1.35
   NAD+ + 3-hydroxyhexadecanoylcoa => H+ + NADH + 3-oxohexadecanoyl-coa  (mitochondrion)
   Genes: Hadha or Ehhadh or Hadh

131. myristoyl-CoA:acetylCoA C-myristoyltransferase Fatty acid elongation in mitochondria / Fatty acid metabolism EC:2.3.1.16
   CoA + 3-oxohexadecanoyl-coa => acetyl-coa + tetradecanoyl-coa (n-c14:0coa)  (mitochondrion)
   Genes: Hadhb or Scp2

132. acyl-CoA dehydrogenase (n-C14:0)
   FAD + tetradecanoyl-coa (n-c14:0coa) => FADH2 + (2e)-tetradecenoyl coenzyme a  (mitochondrion)
   Genes: Acadm or Acadl or Acadvl or Acad9

133. 3-hydroxyacyl-CoA dehydratase (n-C14:0)
   h2o + (2e)-tetradecenoyl coenzyme a <=> (s)-3-hydroxytetradecanoyl-coa  (mitochondrion)
   Genes: Hadha or Echs1 or Ehhadh

134. 3-hydroxyacyl-CoA dehydrogenase (n-C14:0)
   NAD+ + (s)-3-hydroxytetradecanoyl-coa => H+ + NADH + 3-oxotetradecanoyl-coa  (mitochondrion)
   Genes: Hadha or Ehhadh or Hadh or Hsd17b10 or Hadhb

135. acetyl-CoA C-acyltransferase (n-C14:0)
   CoA + 3-oxotetradecanoyl-coa => acetyl-coa + dodecanoyl-coa (n-c12:0coa)  (mitochondrion)
   Genes: Acaa2 or Hadhb or Scp2

136. acyl-CoA dehydrogenase (n-C12:0)
   FAD + dodecanoyl-coa (n-c12:0coa) => FADH2 + trans-dodec-2-enoyl-coa  (mitochondrion)
   Genes: Acadm or Acadl or Acadvl

137. 3-hydroxyacyl-CoA dehydratase (n-C12:0)
   h2o + trans-dodec-2-enoyl-coa <=> (s)-3-hydroxydodecanoyl-coa  (mitochondrion)
   Genes: Hadha

138. 3-hydroxyacyl-CoA dehydrogenase (n-C12:0)
   NAD+ + (s)-3-hydroxydodecanoyl-coa => H+ + NADH + 3-oxododecanoyl-coa  (mitochondrion)
   Genes: Hadha or Ehhadh or Hadh or Hsd17b10 or Hadhb

139. acetyl-CoA C-acyltransferase (n-C12:0)
   CoA + 3-oxododecanoyl-coa => acetyl-coa + decanoyl-coa (n-c10:0coa)  (mitochondrion)
   Genes: Acaa2 or Hadhb

140. mitochondrial acyl-CoA thioesterase (C10:0)
   h2o + decanoyl-coa (n-c10:0coa) => CoA + H+ + decanoate (n-c10:0)  (mitochondrion)
   Genes: Acot7 or Them4 or Acot13

141. fatty-acid--CoA ligase (n-C10:0), mitochondrial
   CoA + atp c10h12n5o13p3 + decanoate (n-c10:0) => amp c10h12n5o7p + diphosphate + decanoyl-coa (n-c10:0coa)  (mitochondrion)
   Genes: LOC100767739 or LOC100755056 or Acsm3 or LOC100767354 or LOC100755162

142. acyl-CoA dehydrogenase (n-C10:0)
   FAD + decanoyl-coa (n-c10:0coa) => FADH2 + trans-dec-2-enoyl-coa  (mitochondrion)
   Genes: Acadm or Acadl or Acadvl

143. dodecenoyl-Coenzyme A delta isomerase
   trans-dodec-2-enoyl-coa <=> 3Z-dodecenoyl-CoA  (mitochondrion)
   Genes: Eci1 or LOC100773350 or Eci2

144. Beta oxidation fatty acid
   h2o + CoA + NAD+ + 3Z-dodecenoyl-CoA => acetyl-coa + H+ + NADH + decanoyl-coa (n-c10:0coa)  (mitochondrion)
   Genes: (Eci1 or LOC100773350 or Eci2) and Hadha and Hadhb

145. trans-Dodec-2-enoyl-CoA reductase Fatty acid elongation in mitochondria EC:1.3.1.38
   NADP+ + dodecanoyl-coa (n-c12:0coa) <=> H+ + NADPH + trans-dodec-2-enoyl-coa  (mitochondrion)
   Genes: Pecr or Mecr

146. trans-Tetradec-2-enoyl-CoA reductase Fatty acid elongation in mitochondria EC:1.3.1.38
   NADP+ + tetradecanoyl-coa (n-c14:0coa) <=> H+ + NADPH + (2e)-tetradecenoyl coenzyme a  (mitochondrion)
   Genes: Pecr or Mecr

147. Beta oxidation of long chain fatty acid
   h2o + CoA + NAD+ + FAD + tetradecanoyl-coa (n-c14:0coa) => acetyl-coa + H+ + NADH + FADH2 + dodecanoyl-coa (n-c12:0coa)  (mitochondrion)
   Genes: Acadl and (Echs1 or Hadh or Hadha) and (Acaa2 or Hadhb)

148. Palmitoyl Coenzyme A:Oxygen 2-Oxidoreductase
   FAD + palmitoyl-coa (n-c16:0coa) => FADH2 + trans-hexadec-2-enoyl-coa  (mitochondrion)
   Genes: Acadm or Acadl or Acadvl or Acad9

149. 3-hydroxyacyl-CoA dehydratase (n-C16:0)
   h2o + trans-hexadec-2-enoyl-coa <=> (s)-3-hydroxyhexadecanoyl-coa  (mitochondrion)
   Genes: Hadha

150. 3-hydroxyacyl-CoA dehydrogenase (n-C16:0)
   NAD+ + (s)-3-hydroxyhexadecanoyl-coa => H+ + NADH + 3-oxohexadecanoyl-coa  (mitochondrion)
   Genes: Hsd17b10 or Hadha or Hadh

151. Beta Oxidation Fatty Acid
   4 h2o + 4 CoA + 4 NAD+ + 3 FAD + trans-hexadec-2-enoyl-coa => 4 acetyl-coa + 4 H+ + 4 NADH + 3 FADH2 + octanoyl-coa (n-c8:0coa)  (mitochondrion)
   Genes: Acadm or Acads

152. Trans-Hexadec-2-Enoyl Coenzyme A Reductase
   NADP+ + palmitoyl-coa (n-c16:0coa) <=> H+ + NADPH + trans-hexadec-2-enoyl-coa  (mitochondrion)
   Genes: Pecr or Mecr

153. 3-hydroxyacyl-CoA dehydratase (n-3,C18:4)
   h2o + (2Z,6Z,9Z,12Z,15Z)-octadecapentenoyl-CoA <=> (S)-3-hydroxy-(6Z,9Z,12Z,15Z)-ocatadecatetraenoyl-CoA  (peroxisome)
   Genes: Hsd17b4 or Ehhadh

154. 3-hydroxyacyl-CoA dehydratase (n-6,C18:3)
   h2o + (2Z,6Z,9Z,12Z)-octadecatetraenoyl-CoA <=> (S)-3-hydroxy-(6Z,9Z,12Z,15Z)-ocatadecatetraenoyl-CoA  (peroxisome)
   Genes: Hsd17b4 or Ehhadh

155. 3-hydroxyacyl-CoA dehydrogenase (n-6,C18:3)
   NAD+ + (S)-3-hydroxy-(6Z,9Z,12Z,15Z)-ocatadecatetraenoyl-CoA => H+ + NADH + 3-oxo-(6Z,9Z,12Z,15Z)-ocatadecatetraenoyl-CoA  (peroxisome)
   Genes: Hsd17b4 or Ehhadh

156. acetyl-CoA C-acyltransferase (n-3,C18:4)
   CoA + 3-oxo-(6Z,9Z,12Z,15Z)-ocatadecatetraenoyl-CoA => acetyl-coa + (4Z,7Z,10Z,13Z)-hexadecatetraenoyl-CoA  (peroxisome)
   Genes: LOC100754813 or LOC100753943

157. acyl-CoA oxidase (n-3,C16:4)
   o2 + (4Z,7Z,10Z,13Z)-hexadecatetraenoyl-CoA => hydrogen peroxide + (2Z,4Z,7Z,10Z,13Z)-hexadecapentenoyl-CoA  (peroxisome)
   Genes: Acox1

158. 2,4 Dienoyl-CoA reductase (n-3,C16:4)
   H+ + NADPH + (2Z,4Z,7Z,10Z,13Z)-hexadecapentenoyl-CoA <=> NADP+ + (3Z,7Z,10Z,13Z)-hexadecatetraenoyl-CoA  (peroxisome)
   Genes: Decr2 or Pecr

159. Dodecenoyl-CoA isomerase (n-3,C16:4)
   (3Z,7Z,10Z,13Z)-hexadecatetraenoyl-CoA <=> (2Z,7Z,10Z,13Z)-hexadecatetraenoyl-CoA  (peroxisome)
   Genes: Eci2 or Ehhadh

160. 3-hydroxyacyl-CoA dehydratase (n-3,C16:3)
   h2o + (2Z,7Z,10Z,13Z)-hexadecatetraenoyl-CoA <=> (S)-3-hydroxy-(7Z,10Z,13Z)-hexadecatrienoyl-CoA  (peroxisome)
   Genes: Hsd17b4 or Ehhadh

161. 3-hydroxyacyl-CoA dehydrogenase (n-3,C16:3)
   NAD+ + (S)-3-hydroxy-(7Z,10Z,13Z)-hexadecatrienoyl-CoA => H+ + NADH + 3-oxo-(7Z,10Z,13Z)-hexadecatrienoyl-CoA  (peroxisome)
   Genes: Hsd17b4 or Ehhadh

162. acetyl-CoA C-acyltransferase (n-3,C16:3)
   CoA + 3-oxo-(7Z,10Z,13Z)-hexadecatrienoyl-CoA => acetyl-coa + cis,cis,cis-5,8,11-tetradecatrienoyl-coa  (peroxisome)
   Genes: LOC100754813 or LOC100753943

163. acyl-CoA oxidase (n-3,C14:3)
   o2 + cis,cis,cis-5,8,11-tetradecatrienoyl-coa => hydrogen peroxide + (2Z,5Z,8Z,11Z)-tetradecatetraenoyl-CoA  (peroxisome)
   Genes: Acox1

164. 3-hydroxyacyl-CoA dehydratase (n-3,C14:3)
   h2o + (2Z,5Z,8Z,11Z)-tetradecatetraenoyl-CoA <=> (S)-3-hydroxy-(5Z,8Z,11Z)-tetradecatrienoyl-CoA  (peroxisome)
   Genes: Hsd17b4 or Ehhadh

165. 3-hydroxyacyl-CoA dehydrogenase (n-3,C14:3)
   NAD+ + (S)-3-hydroxy-(5Z,8Z,11Z)-tetradecatrienoyl-CoA => H+ + NADH + 3-oxo-(5Z,8Z,11Z)-tetradecatrienoyl-CoA  (peroxisome)
   Genes: Hsd17b4 or Ehhadh

166. acetyl-CoA C-acyltransferase (n-3,C14:3)
   CoA + 3-oxo-(5Z,8Z,11Z)-tetradecatrienoyl-CoA => acetyl-coa + cis,cis,cis-3,6,9-dodecatrienoyl-coa  (peroxisome)
   Genes: LOC100754813 or LOC100753943

167. Dodecenoyl-CoA isomerase (n-3,C12:3)
   cis,cis,cis-3,6,9-dodecatrienoyl-coa <=> (2e,6z,9z)-dodecatrienoyl-coa  (peroxisome)
   Genes: Eci2 or Ehhadh

168. 3-hydroxyacyl-CoA dehydratase (n-3,C12:3)
   h2o + (2e,6z,9z)-dodecatrienoyl-coa <=> (S)-3-hydroxy-(6Z,9Z)-dodecadienoyl-CoA  (peroxisome)
   Genes: Hsd17b4 or Ehhadh

169. 3-hydroxyacyl-CoA dehydrogenase (n-3,C12:3)
   NAD+ + (S)-3-hydroxy-(6Z,9Z)-dodecadienoyl-CoA => H+ + NADH + (S)-3-hydroxy-(6Z,9Z)-dodecadienoyl-CoA  (peroxisome)
   Genes: Hsd17b4 or Ehhadh

170. acetyl-CoA C-acyltransferase (n-3,C12:3)
   CoA + (S)-3-hydroxy-(6Z,9Z)-dodecadienoyl-CoA => acetyl-coa + (4z,7z)-decadienoyl-coa  (peroxisome)
   Genes: LOC100754813 or LOC100753943

171. acyl-CoA oxidase (n-3,C10:2)
   o2 + (4z,7z)-decadienoyl-coa => hydrogen peroxide + 2-trans-4-cis-7-cis-decatrienoyl-coa  (peroxisome)
   Genes: Acox1

172. 2,4 Dienoyl-CoA reductase (n-3,C10:2)
   H+ + NADPH + 2-trans-4-cis-7-cis-decatrienoyl-coa <=> NADP+ + (3z,7z)-decadienoyl-coa  (peroxisome)
   Genes: Decr2 or Pecr

173. Dodecenoyl-CoA isomerase (n-3,C10:2)
   2-trans-7-cis-decadienoyl-coa <=> (3z,7z)-decadienoyl-coa  (peroxisome)
   Genes: Eci2 or Ehhadh

174. Fatty Acid Beta Oxidation (C12:3->C10:2), Peroxisomal
   h2o + CoA + NAD+ + (2e,6z,9z)-dodecatrienoyl-coa => H+ + acetyl-coa + NADH + (4z,7z)-decadienoyl-coa  (peroxisome)
   Genes: (Hsd17b4 or Ehhadh) and (Scp2 or LOC100753943 or LOC100754813)

175. Beta oxidation of fatty acid
   h2o + CoA + NAD+ + cis,cis,cis-3,6,9-dodecatrienoyl-coa => H+ + acetyl-coa + NADH + (4z,7z)-decadienoyl-coa  (peroxisome)
   Genes: Hsd17b4 or (Ehhadh and Scp2) or LOC100753943 or LOC100754813

176. acetyl-CoA C-acyltransferase (n-6,C18:3)
   CoA + 3-oxo-(6Z,9Z,12Z,15Z)-ocatadecatetraenoyl-CoA => acetyl-coa + 4z,7z,10z-hexadecatrienoyl coenzyme a  (peroxisome)
   Genes: LOC100754813 or LOC100753943 or Scp2

177. Acyl Coenzyme A Oxidase
   o2 + 4z,7z,10z-hexadecatrienoyl coenzyme a => hydrogen peroxide + (2E,4Z,7Z,10Z)-hexadecatetraenoyl-CoA  (peroxisome)
   Genes: Acox3 or Acox1

178. 2,4-Dienoyl Coenzyme A Reductase (NADPH)
   H+ + NADPH + (2E,4Z,7Z,10Z)-hexadecatetraenoyl-CoA <=> NADP+ + 3z,7z,10z-hexadecatrienoyl coenzyme a  (peroxisome)
   Genes: Decr2

179. Dodecenoyl-CoA isomerase (n-6,C16:3)
   trans,cis,cis-2,7,10-hexadecatrienoyl-coa <=> 3z,7z,10z-hexadecatrienoyl coenzyme a  (peroxisome)
   Genes: Eci2 or Ehhadh

180. 2,4 Dienoyl-CoA reductase (n-6,C16:3)
   H+ + NADPH + (2Z,4Z,7Z,10Z)-hexadecatetraenoyl-CoA <=> NADP+ + 3z,7z,10z-hexadecatrienoyl coenzyme a  (peroxisome)
   Genes: Decr2 or Pecr

181. 3-hydroxyacyl-CoA dehydratase (n-6,C22:4)
   h2o + 2e,7z,10z,13z,16z-docosapentaenoyl-coa <=> 3(s)-hydroxy-cis-15-tetracosaenoyl-coa  (peroxisome)
   Genes: Hsd17b4 or Ehhadh

182. 3-hydroxyacyl-CoA dehydrogenase (n-6,C22:4)
   NAD+ + 3(s)-hydroxy-cis-15-tetracosaenoyl-coa => H+ + NADH + 3-oxo-cis-15-tetracosaenoyl-coa  (peroxisome)
   Genes: Hsd17b4 or Ehhadh

183. acetyl-CoA C-acyltransferase (n-6,C22:4)
   CoA + 3-oxo-cis-15-tetracosaenoyl-coa => acetyl-coa + c20:4-coa  (peroxisome)
   Genes: LOC100754813 or LOC100753943

184. acyl-CoA oxidase (n-6,C20:4)
   o2 + c20:4-coa => hydrogen peroxide + 2-trans-cis,cis,cis,cis-4,8,11,14-eicosapentaenoyl-coa  (peroxisome)
   Genes: Acox1

185. 3-hydroxyacyl-CoA dehydratase (n-6,C20:4)
   h2o + 2-trans-cis,cis,cis,cis-4,8,11,14-eicosapentaenoyl-coa <=> (S)-3-hyroxy-(5Z,8Z,11Z,14Z)-eicosatetraenoyl-CoA  (peroxisome)
   Genes: Hsd17b4 or Ehhadh

186. 3-hydroxyacyl-CoA dehydrogenase (n-6,C20:4)
   NAD+ + (S)-3-hyroxy-(5Z,8Z,11Z,14Z)-eicosatetraenoyl-CoA => H+ + NADH + 3-oxo-(5Z,8Z,11Z,14Z)-eicosatetraenoyl-CoA  (peroxisome)
   Genes: Hsd17b4 or Ehhadh

187. acetyl-CoA C-acyltransferase (n-6,C20:4)
   CoA + 3-oxo-(5Z,8Z,11Z,14Z)-eicosatetraenoyl-CoA => acetyl-coa + (3Z,6Z,9Z,12Z)-octadecatetraenoyl-CoA  (peroxisome)
   Genes: LOC100754813 or LOC100753943

188. Dodecenoyl-CoA isomerase (n-3,C18:4)
   (3Z,6Z,9Z,12Z)-octadecatetraenoyl-CoA <=> (2Z,6Z,9Z,12Z)-octadecatetraenoyl-CoA  (peroxisome)
   Genes: Eci2 or Ehhadh

189. peroxisomal acyl-CoA thioesterase (C20:4)
   h2o + c20:4-coa => H+ + CoA + arachidonic acid  (peroxisome)
   Genes: Them5 or LOC100773433

190. fatty-acid--CoA ligase (n-C20:4)
   CoA + atp c10h12n5o13p3 + arachidonic acid => diphosphate + amp c10h12n5o7p + c20:4-coa  (peroxisome)
   Genes: Acsl1 or Acsl5 or Acsl6

191. Acyl Coenzyme A Oxidase
   o2 + c20:4-coa => hydrogen peroxide + 2-trans-cis,cis,cis,cis-4,8,11,14-eicosapentaenoyl coenzyme a  (peroxisome)
   Genes: Acox3 or Acox1

192. 2,4-Dienoyl Coenzyme A Reductase (NADPH)
   H+ + NADPH + 2-trans-cis,cis,cis,cis-4,8,11,14-eicosapentaenoyl coenzyme a <=> NADP+ + trans-3-cis-8,11,14-eicosatetraenoyl coenzyme a  (peroxisome)
   Genes: Decr2

193. Dodecenoyl Coenzyme A Isomerase
   (2E,8Z,11Z,14Z)-icosatetraenoyl-CoA(4-) <=> trans-3-cis-8,11,14-eicosatetraenoyl coenzyme a  (peroxisome)
   Genes: Eci2 or Ehhadh

194. Acetyl Coenzyme A C-Acyltransferase
   CoA + 3-oxo-cis-15-tetracosaenoyl-coa => acetyl-coa + Docosenoyl-CoA  (peroxisome)
   Genes: LOC100754813

195. acyl-CoA oxidase (n-9,C22:1)
   o2 + Docosenoyl-CoA => hydrogen peroxide + trans,cis-2,13-docosadienoyl-coa  (peroxisome)
   Genes: Acox1

196. 3-hydroxyacyl-CoA dehydratase (n-9,C22:1)
   h2o + trans,cis-2,13-docosadienoyl-coa <=> 3(s)-hydroxy-13cis-docosenoyl-coa  (peroxisome)
   Genes: Hsd17b4 or Ehhadh

197. 3-hydroxyacyl-CoA dehydrogenase (n-9,C22:1)
   NAD+ + 3(s)-hydroxy-13cis-docosenoyl-coa => H+ + NADH + 3-oxo-13cis-docosenoyl-coa  (peroxisome)
   Genes: Hsd17b4 or Ehhadh

198. acetyl-CoA C-acyltransferase (n-9,C22:1)
   CoA + 3-oxo-13cis-docosenoyl-coa => acetyl-coa + cis-13-eicosenoyl-coa  (peroxisome)
   Genes: LOC100754813 or LOC100753943

199. acyl-CoA oxidase (n-9,C20:1)
   o2 + cis-13-eicosenoyl-coa => hydrogen peroxide + trans,cis-2,11-eicosadienoyl-coa  (peroxisome)
   Genes: Acox1

Subsystem: FATTY ACID METABOLISM